One subsystem of Path2Models BMID000000140561, a genome-scale metabolic model of Arcobacter nitrofigilis (strain ATCC 33309 / DSM 7299 / LMG 7604 / NCTC 12251 / CI): 12 reactions and 19 genes.
The model assigns no subsystems; reactions are grouped by the KEGG pathway of their KEGG reaction, so a group may be only a fragment of its pathway. Arrows are two-way because the pipeline did not curate directions.

1. Acetyl-CoA:acetyl-CoA C-acetyltransferase, EC 2.3.1.16, 2.3.1.9
   CoA + acetoacetyl-CoA(4-) <-> 2 acetyl-CoA(4-)  (intracellular)
   Genes: Arnit_1348

2. Acetyl-CoA:carbon-dioxide ligase (ADP-forming), EC 6.4.1.2
   H(+) + malonyl-CoA(5-) + ADP + phosphate <-> acetyl-CoA(4-) + ATP + bicarbonate  (intracellular)
   Genes: Arnit_0132 or Arnit_0133 or Arnit_0494 or Arnit_0702

3. 3-Hydroxypropionyl-CoA hydro-lyase, EC 4.2.1.116, 4.2.1.17
   H2O + acryloyl-CoA(4-) <-> 3-hydroxypropanoyl-CoA(4-)  (intracellular)
   Genes: Arnit_1347

4. ATP:propanoate phosphotransferase, EC 2.7.2.1, 2.7.2.15
   ATP + propionate <-> propanoyl phosphate + ADP  (intracellular)
   Genes: Arnit_0754 or Arnit_0758

5. propanoyl-CoA:phosphate propanoyltransferase, EC 2.3.1.8, 2.3.1.n10
   CoA + propanoyl phosphate <-> propionyl-CoA(4-) + phosphate  (intracellular)
   Genes: Arnit_0755

6. propanoyl-CoA:oxaloacetate C-propanoyltransferase (thioester-hydrolysing, 1-carboxyethyl-forming), EC 2.3.3.5, 4.1.3.31
   H2O + oxaloacetate + propionyl-CoA(4-) <-> H(+) + (2R,3S)-2-methylcitrate + CoA  (intracellular)
   Genes: Arnit_2728

7. 2-oxobutanoate:ferredoxin 2-oxidoreductase (CoA-propanoylating), EC 1.2.7.1, 1.2.7.2
   2 H(+) + CO(2) + 2 reduced ferredoxin + propionyl-CoA(4-) <-> CoA + 2-oxobutanoate + 2 oxidized ferredoxin  (intracellular)
   Genes: Arnit_0284 or Arnit_0285 or Arnit_0286 or Arnit_0287

8. 2-Hydroxybutyrate:NAD+ oxidoreductase, EC 1.1.1.27
   H(+) + NADH(2-) + 2-oxobutanoate <-> 2-hydroxybutyrate + NAD(+)  (intracellular)
   Genes: Arnit_1568

9. Succinate:CoA ligase (ADP-forming), EC 6.2.1.4, 6.2.1.5
   ADP + phosphate + succinyl-CoA(5-) <-> CoA + succinate(2-) + ATP  (intracellular)
   Genes: Arnit_2686 or Arnit_2687

10. (2S,3R)-3-hydroxybutane-1,2,3-tricarboxylate pyruvate-lyase (succinate-forming), EC 4.1.3.30
   pyruvate + succinate(2-) <-> (2S,3R)-3-hydroxybutane-1,2,3-tricarboxylate  (intracellular)
   Genes: Arnit_2727

11. (2S,3R)-3-Hydroxybutane-1,2,3-tricarboxylate hydro-lyase, EC 4.2.1.99
   (2S,3R)-3-hydroxybutane-1,2,3-tricarboxylate <-> (Z)-but-2-ene-1,2,3-tricarboxylate + H2O  (intracellular)
   Genes: Arnit_1350

12. Succinate:CoA ligase (GDP-forming), EC 6.2.1.4
   H(+) + CoA + succinate(2-) + GTP <-> GDP(2-) + phosphate + succinyl-CoA(5-)  (intracellular)
   Genes: Arnit_2686 or Arnit_2687

Genes: Arnit_2686, Arnit_2687, Arnit_1348, Arnit_1347, Arnit_0132, Arnit_0133, Arnit_0494, Arnit_0702, Arnit_0755, Arnit_1350, Arnit_0754, Arnit_0758, Arnit_2727, Arnit_2728, Arnit_0284, Arnit_0285, Arnit_0286, Arnit_0287, Arnit_1568

Subsystem: Propanoate metabolism